One subsystem of recon3d_qflux_pre190612 (kemplab/FBA-pipeline), a genome-scale metabolic model of Homo sapiens: 1146 reactions and 94 genes (part 7 of 8).

- H+ + NADPH + 2-Trans-9,12,15,18,21-All-Cis-Tetracosahexaenoyl Coenzyme A <=> NADP+ + Tetracosa-9,12,15,18,21-All-Cis-Pentaenoyl Coenzyme A in the cytosol. RE3123, no gene assigned.
- H2O + Adrenoyl Coenzyme A => H+ + CoA + Adrenic Acid in the cytosol. Palmitoyl Coenzyme A Hydrolase (EC 3.1.2.2), encoded by (ACOT2) or (ACOT7) or (ACOT4) or (LOC344967) or (BAAT) or (ACOT1) or (ACOT6).
- 3 H+ + NADPH + Docosa-4,7,10,13,16,19-All-Cis-Hexaenoyl Coenzyme A <=> NADP+ + Adrenoyl Coenzyme A in the endoplasmic reticulum. RE3147R, encoded by ELOVL1.
- Malonyl Coenzyme A + Adrenoyl Coenzyme A => H+ + CO2 + CoA + 3-Oxo-All-Cis-6,9,12,15,18-Tetracosapentaenoyl Coenzyme A in the endoplasmic reticulum. RE3148R (EC 1.1.1.50), encoded by (ELOVL2) or (ELOVL5) or (ELOVL1) or (ELOVL6).
- H+ + NADPH + 3-Oxo-Tetracosa-9,12,15,18-All-Cis-Tetraenoyl Coenzyme A <=> NADP+ + 3(S)-Hydroxy-Tetracosa-12,15,18,21-All-Cis-Tetraenoyl Coenzyme A in the cytosol. RE3154, no gene assigned.
- 3(S)-Hydroxy-Tetracosa-12,15,18,21-All-Cis-Tetraenoyl Coenzyme A <=> H2O + 2-Trans-9,12,15,18-All-Cis-Tetracosapentaenoyl Coenzyme A in the cytosol. RE3155, no gene assigned.
- H+ + NADPH + 2-Trans-9,12,15,18-All-Cis-Tetracosapentaenoyl Coenzyme A <=> NADP+ + Tetracosa-9,12,15,18-All-Cis-Tetraenoyl Coenzyme A in the cytosol. RE3150, no gene assigned.
- H+ + NADPH + 3-Oxo-Tetracosa-12,15,18,21-All-Cis-Tetraenoyl Coenzyme A <=> NADP+ + 3(S)-Hydroxy-Tetracosa-12,15,18,21-All-Cis-Tetraenoyl Coenzyme A in the cytosol. RE3175, no gene assigned.
- 3(S)-Hydroxy-Tetracosa-12,15,18,21-All-Cis-Tetraenoyl Coenzyme A <=> H2O + Trans,Cis,Cis,Cis,Cis-2,12,15,18,21-Tetracosapentaenoyl Coenzyme A in the cytosol. RE3176, no gene assigned.
- H+ + NADPH + Trans,Cis,Cis,Cis,Cis-2,12,15,18,21-Tetracosapentaenoyl Coenzyme A <=> NADP+ + 12Z,15Z,18Z,21Z-Tetracosatetraenoyl Coenzyme A in the cytosol. RE3173, no gene assigned.
- H2O + 12Z,15Z,18Z,21Z-Tetracosatetraenoyl Coenzyme A => H+ + CoA + 12Z,15Z,18Z,21Z-Tetracosatetraenoic Acid in the cytosol. Palmitoyl Coenzyme A Hydrolase (EC 3.1.2.2), encoded by (ACOT2) or (ACOT7) or (ACOT4) or (LOC344967) or (BAAT) or (ACOT1) or (ACOT6).
- Oxygen + Tetracosa-6,9,12,15,18-All-Cis-Pentaenoyl Coenzyme A => Hydrogen Peroxide + Trans-2-All-Cis-6,9,12,15,18-Tetracosahexaenoyl Coenzyme A in the peroxisome. Acyl Coenzyme A Oxidase (EC 1.3.3.6), encoded by (ACOX1) or (ACOX2) or (ACOX3).
- H2O + Trans-2-All-Cis-6,9,12,15,18-Tetracosahexaenoyl Coenzyme A <=> 3(S)-Hydroxy-Tetracosa-6,9,12,15,18-All-Cis-Pentaenoyl Coenzyme A in the peroxisome. Enoyl Coenzyme A Hydratase (EC 4.2.1.17), encoded by EHHADH.
- NAD+ + 3(S)-Hydroxy-Tetracosa-6,9,12,15,18-All-Cis-Pentaenoyl Coenzyme A <=> H+ + NADH + 3-Oxo-All-Cis-6,9,12,15,18-Tetracosapentaenoyl Coenzyme A in the peroxisome. 3-Hydroxyacyl Coenzyme A Dehydrogenase (EC 1.1.1.35), encoded by (EHHADH) or (HSD17B4).
- ATP + CoA + 6Z,9Z,12Z,15Z,18Z-Tetracosapentaenoic Acid <=> AMP + Diphosphate + Tetracosa-6,9,12,15,18-All-Cis-Pentaenoyl Coenzyme A in the endoplasmic reticulum. Long-Chain-Fatty-Acid- Coenzyme A Ligase (EC 6.2.1.3), encoded by (SLC27A2) or (ACSL1) or (ACSL3) or (ACSL4) or (ACSL6) or (ACSL5). IT - fixed proton
- FAD + 2(S),6-Dimethyl-Heptanoyl Coenzyme A <=> FADH2 + 2,6-Dimethyl-Trans-2-Heptenoyl Coenzyme A in the mitochondrion. RE3185M (EC 1.3.99.3), encoded by (ACADL) or (ACADM) or (ACADSB).
- H2O + 2,6-Dimethyl-Trans-2-Heptenoyl Coenzyme A <=> 3(S)-Hydroxy-2(S),6-Dimethyl-Heptanoyl Coenzyme A in the mitochondrion. Enoyl Coenzyme A Hydratase (EC 4.2.1.17), encoded by (ECHS1) or (EHHADH) or (HADHA) or (HADHB).
- NAD+ + 3(S)-Hydroxy-2(S),6-Dimethyl-Heptanoyl Coenzyme A <=> H+ + NADH + 3-Oxo-(2S)-Methylisocapryloyl Coenzyme A in the mitochondrion. 3-Hydroxyacyl Coenzyme A Dehydrogenase (EC 1.1.1.35), encoded by (EHHADH) or (HSD17B10) or (HADHA) or (HADHB) or (HADH) or (HSD17B4).
- Oxygen + 25(S)-Trihydroxycoprostanoyl Coenzyme A => Hydrogen Peroxide + 3Alpha,7Alpha,12Alpha-Trihydroxy-5Beta-Cholest-24-Enoyl Coenzyme A in the mitochondrion. Acyl Coenzyme A Oxidase (EC 1.3.3.6), encoded by ACOX1.
- H2O + 3Alpha,7Alpha,12Alpha-Trihydroxy-5Beta-Cholest-24-Enoyl Coenzyme A <=> 24(R),25(R)-Varanoyl Coenzyme A in the mitochondrion. Enoyl Coenzyme A Hydratase (EC 4.2.1.17), encoded by (ECHS1) or (EHHADH) or (HADHA) or (HADHB).
- NAD+ + 24(R),25(R)-Varanoyl Coenzyme A <=> H+ + NADH + 24-Oxo-25(R)-Trihydroxycoprostanoyl Coenzyme A in the mitochondrion. 3-Hydroxyacyl Coenzyme A Dehydrogenase (EC 1.1.1.35), encoded by (EHHADH) or (HSD17B10) or (HADH) or (HSD17B4).
- Oxygen + 25(S)-Trihydroxycoprostanoyl Coenzyme A => Hydrogen Peroxide + 3Alpha,7Alpha,12Alpha-Trihydroxy-5Beta-Cholest-24-Enoyl Coenzyme A in the peroxisome. Acyl Coenzyme A Oxidase (EC 1.3.3.6), encoded by (ACOX1) or (ACOX2) or (ACOX3).
- H2O + 3Alpha,7Alpha,12Alpha-Trihydroxy-5Beta-Cholest-24-Enoyl Coenzyme A <=> 24(R),25(R)-Varanoyl Coenzyme A in the peroxisome. Enoyl Coenzyme A Hydratase (EC 4.2.1.17), encoded by EHHADH.
- NAD+ + 24(R),25(R)-Varanoyl Coenzyme A <=> H+ + NADH + 24-Oxo-25(R)-Trihydroxycoprostanoyl Coenzyme A in the peroxisome. 3-Hydroxyacyl Coenzyme A Dehydrogenase (EC 1.1.1.35), encoded by (EHHADH) or (HSD17B4).
- NAD+ + 24(R),25(R)-Varanoyl Coenzyme A <=> H+ + NADH + 24-Oxo-25(R)-Trihydroxycoprostanoyl Coenzyme A in the cytosol. 3-Hydroxyacyl Coenzyme A Dehydrogenase (EC 1.1.1.35), no gene assigned.
- Oxygen + Cis-6-Dodecenoyl Coenzyme A => Hydrogen Peroxide + Trans,Cis-Lauro-2,6-Dienoyl Coenzyme A in the peroxisome. Acyl Coenzyme A Oxidase (EC 1.3.3.6), encoded by (ACOX1) or (ACOX2) or (ACOX3).
- H+ + NADPH + 2,4-Decadienoyl Coenzyme A <=> NADP+ + 3-Decenoyl Coenzyme A in the cytosol. 3-Hydroxyacyl Coenzyme A Dehydrogenase (EC 1.1.1.35), encoded by HSD17B10.
- 2-Methylcrotonoyl Coenzyme A [mitochondrion] <=> 2-Methylcrotonoyl Coenzyme A [cytosol]. Transport of 2-Methylcrotonoyl Coenzyme A into Cytosol, encoded by DBI. acyl coA binding protein is localized in cytosol, nucelus, golgi, E.R., mitochondrial inter memebrane space. In mitochondria its released when the integrity of the organelle is compromised. It has wide role in lipid metabolism, also acts as a coA transporter between different cellular compartments. can transport accumulated acyl coAs from cutosol into mitochondria for beta oxidation or into cytosol for either transport into other compartemnts or for elliciting signalling cascades.
- (R)-3-Hydroxybutanoyl Coenzyme A [mitochondrion] <=> (R)-3-Hydroxybutanoyl Coenzyme A [cytosol]. Transport of (R)-3-Hydroxybutanoyl Coenzyme A into Cytosol, encoded by DBI. acyl coA binding protein is localized in cytosol, nucelus, golgi, E.R., mitochondrial inter memebrane space. In mitochondria its released when the integrity of the organelle is compromised. It has wide role in lipid metabolism, also acts as a coA transporter between different cellular compartments. can transport accumulated acyl coAs from cutosol into mitochondria for beta oxidation or into cytosol for either transport into other compartemnts or for elliciting signalling cascades.
- Decanoate (N-C10:0) [extracellular space] <=> Decanoate (N-C10:0) [cytosol]. Transport of Decanoate (N-C10:0) by Diffusion, encoded by SLC27A2. simple diffusion of fatty acids freely across membranes
- Decanoate (N-C10:0) [cytosol] <=> Decanoate (N-C10:0) [endoplasmic reticulum]. Transport of Decanoate (N-C10:0) into the E.R. by Diffusion, no gene assigned. simple diffusion of fatty acids freely across membranes
- Oxygen + H+ + NADPH + Decanoate (N-C10:0) => H2O + NADP+ + W-Hydroxydecanoicacid in the endoplasmic reticulum. Fatty Acid Omega Oxidation (Mc10->W-Ohmc10), Endoplasmatic Reticulum, encoded by (CYP4F3) and (CYP4F2).
- W-Hydroxydecanoicacid [endoplasmic reticulum] <=> W-Hydroxydecanoicacid [cytosol]. Transport of W-Hydroxydecanoic Acid by Diffusion, no gene assigned. free fatty acids transported by simple diffusion, fatty acid transport proteins may be involved. Depends on the physiological concentration of these fatty acids.
- H2O + 2 NAD+ + W-Hydroxydecanoicacid => 3 H+ + 2 NADH + Sebacicacid in the cytosol. Fatty Acid Omega Oxidation (W-Ohmc10->Dc10), encoded by (ADH5) and (ALDH3A2). The extra one proton was obtained in the product, from the aldehyde form of the omega-hydroxy decanoic acid (i.e. An intermediate not shown in this reaction). This was done in-order to balance the reaction and also to obtain the dicarboxylic form of the decanoic acid.
- ATP + CoA + Sebacicacid => AMP + Diphosphate + Sebacoyl Coenzyme A in the cytosol. Activation of Sebacic Acidd, no gene assigned. dicarboxylic coa synthetase, origin and gene not known
- Sebacicacid [peroxisome] <=> Sebacicacid [cytosol]. Transport of Sebacic Acid into Cytosol (Diffusion), no gene assigned. simple diffusion of fatty acids freely across membranes
- ATP [cytosol] + CoA [cytosol] + 13-Docosenoate [extracellular space] => AMP [cytosol] + Diphosphate [cytosol] + 13-Docosenoyl Coenzyme A [cytosol]. Absorption Or Uptake of 13-Docosenoic Acid into Cells, encoded by (SLC27A5) or (SLC27A4) or (SLC27A3) or (SLC27A2) or (SLC27A6) or (SLC27A1). fatty acid transport proteins mediate the uptake of long and very long chain fatty acids. These transport proteins are widely distributed and thought to possess fatty acid activating properties. May requires other proteins also.
- Docosanoic Acid [extracellular space] <=> Docosanoic Acid [cytosol]. Uptake of Docosanoic Acid by Cells by Diffusion, no gene assigned. free fatty acids transported by simple diffusion, fatty acid transport proteins may be involved. Depends on the physiological concentration of these fatty acids.
- ATP + CoA + Docosanoic Acid => AMP + Diphosphate + Docosanoyl Coenzyme A in the cytosol. Activation of Docosanoic Acid for Transport, encoded by (ACSBG1) or (ACSBG2). cytosolic long chain acyl coA synthatases, also found in E.R.
- Docosanoic Acid [cytosol] <=> Docosanoic Acid [endoplasmic reticulum]. Transport of Docosanoic Acid by Diffusion, no gene assigned. free fatty acids transported by simple diffusion, fatty acid transport proteins may be involved. Depends on the physiological concentration of these fatty acids.
- 3 Oxygen + 2 H+ + 3 NADPH + Docosanoic Acid => 4 H2O + 3 NADP+ + Docosanedioicacid in the endoplasmic reticulum. Fatty Acid Omega Oxidation by Hydroxylases (C22->C22Dc), Endoplasmatic Reticulum, encoded by (CYP4F3) and (CYP4F2). PMID 15716582, 19783438. for the production of dicarboxylic acids.PMID: 15716582,PMID: 19783438. one proton was added to the product for elemental and charge balancing.
- Docosanedioicacid [endoplasmic reticulum] <=> Docosanedioicacid [cytosol]. Transport of Docosanedioic Acid by Diffusion, no gene assigned. free fatty acids transported by simple diffusion, fatty acid transport proteins may be involved. Depends on the physiological concentration of these fatty acids.
- Docosanedioicacid [cytosol] <=> Docosanedioicacid [extracellular space]. Excretion of Docosanedioic Acid, no gene assigned. high levels may be excreted in urine in case of peroxisomal biogenesis disorders
- Oxygen + NADPH + Docosanoic Acid => H2O + NADP+ + W-Hydroxydocosanoicacid in the endoplasmic reticulum. Fatty Acid Omega Oxidation (C22->W-Ohc22), Endoplasmatic Reticulum, encoded by (CYP4F3) and (CYP4F2). omega oxidation of docosanoic acid in rat liver microsomes,showing two possible pathways
- W-Hydroxydocosanoicacid [endoplasmic reticulum] <=> W-Hydroxydocosanoicacid [cytosol]. Transport of W-Hydroxydocosanoic Acid by Diffusion, no gene assigned. free fatty acids transported by simple diffusion, fatty acid transport proteins may be involved. Depends on the physiological concentration of these fatty acids.
- H2O + 2 NAD+ + W-Hydroxydocosanoicacid => 2 H+ + 2 NADH + Docosanedioicacid in the cytosol. Fatty Acid Omega Oxidation (W-Ohc22->C22Dc), encoded by (ADH5) and (ALDH3A2). one proton was added to the product for elemental and charge balancing.
- Oxygen + NADPH + Hexadecanoate (N-C16:0) => H2O + NADP+ + Omega Hydroxy Hexadecanoate (N-C16:0) in the endoplasmic reticulum. Fatty Acid Omega Oxidation (C16->W-Ohc16), Endoplasmatic Reticulum, encoded by (CYP4F3) and (CYP4F2). PMID 9827430.
- Omega Hydroxy Hexadecanoate (N-C16:0) [endoplasmic reticulum] <=> Omega Hydroxy Hexadecanoate (N-C16:0) [cytosol]. Transport of W-Hydroxypalmitic Acid by Diffusion, no gene assigned. free fatty acids transported by simple diffusion, fatty acid transport proteins may be involved. Depends on the physiological concentration of these fatty acids.
- H2O + 2 NAD+ + Omega Hydroxy Hexadecanoate (N-C16:0) => 2 H+ + 2 NADH + Hexadecanediocacid in the cytosol. Fatty Acid Omega Oxidation (W-Ohc16->C16Dc), encoded by (ADH5) and (ALDH3A2). undergoes series of beta oxidation cycles to generate C8DC,C6DC,C4DC and acetate. The extra one proton was obtained in the product, from the aldehyde form of the omega-hydroxy palmitic acid (i.e. An intermediate not shown in this reaction). This was done in-order to balance the reaction and also to obtain the dicarboxylic form of the palmitic acid.
- Hexadecanediocacid [cytosol] <=> Hexadecanediocacid [endoplasmic reticulum]. Transport of Hexadecanedioc Acid by Diffusion, no gene assigned. free fatty acids transported by simple diffusion, fatty acid transport proteins may be involved. Depends on the physiological concentration of these fatty acids.
- ATP + CoA + Hexadecanediocacid => AMP + Diphosphate + Hexadecanedioyl Coenzyme A in the endoplasmic reticulum. Fatty Acid Activation (C16Dc), Endoplasmatic Reticulum, encoded by ACSL5. the enzyme is not yet charecterized at the molecular level.this evidence taken from mouse experiment.
- Hexadecanedioyl Coenzyme A [endoplasmic reticulum] <=> Hexadecanedioyl Coenzyme A [cytosol]. Transport of Hexadecanedioyl Coa, encoded by DBI. required for the production of C16DC. acyl coA binding protein is localized in cytosol, nucelus, golgi, E.R., mitochondrial inter memebrane space. In mitochondria its released when the integrity of the organelle is compromised. It has wide role in lipid metabolism, also acts as a coA transporter between different cellular compartments. can transport accumulated acyl coAs from cutosol into mitochondria for beta oxidation or into cytosol for either transport into other compartemnts or for elliciting signalling cascades.
- Hexadecanedioyl Coenzyme A [endoplasmic reticulum] => Hexadecanedioyl Coenzyme A [peroxisome]. Transport of Hexadecanedioyl Coa, encoded by DBI. required for the production of short chain DC in peroxisomes. Alternatively C16 DC can also be produced from C18DC and other higher DC. Peroxisomes does not contain ACBP, so this reaction is irrerversible
- NAD+ + CoA + Oxygen + H2O + Hexadecanedioyl Coenzyme A => H+ + NADH + Acetyl Coenzyme A + Hydrogen Peroxide + Tetradecanedioyl Coenzyme A in the peroxisome. Fatty Acid Beta Oxidation (C16Dc->C14Dc), Peroxisomal, encoded by (EHHADH) and (ACAA1) and (HSD17B4) and (ACOX1). to acetyl coA and accumulates and then combines with free carnitine and ultimately excreated in urine
- NAD+ + CoA + Oxygen + H2O + Tetradecanedioyl Coenzyme A => H+ + NADH + Acetyl Coenzyme A + Hydrogen Peroxide + Dodecanedioyl Coenzyme A in the peroxisome. Fatty Acid Beta Oxidation (C14Dc->C12Dc), Peroxisomal, encoded by (EHHADH) and (ACAA1) and (HSD17B4) and (ACOX1). PMID 12651823. as a C3DC.HMDB02095,PMID: 12651823
- H2O + Dodecanedioyl Coenzyme A => H+ + CoA + Dodecanedioic Acid in the peroxisome. Thioesterification of Dodecanedioyl Coenzyme A for Release into Cytosol, encoded by ACOT8. human peroxisomal thioesterases are ACOT-4 and ACOT-8. ACOT 4 is specific for C4DC and C5DC, where as ACOT-8 catalyzes wide range of substrates. One proton added to the product for balancing
- Dodecanedioic Acid [peroxisome] <=> Dodecanedioic Acid [cytosol]. Transport of Dodecanedioic Acid by Diffusion, no gene assigned. simple diffusion of fatty acids freely across membranes
- ATP + CoA + Dodecanedioic Acid => AMP + Diphosphate + Dodecanedioyl Coenzyme A in the cytosol. Activation of Dodecanedioic Acid, no gene assigned. dicarboxylic coa synthetase, origin and gene not known
- NAD+ + CoA + Oxygen + H2O + Dodecanedioyl Coenzyme A => H+ + NADH + Acetyl Coenzyme A + Hydrogen Peroxide + Sebacoyl Coenzyme A in the peroxisome. Fatty Acid Beta Oxidation (C12Dc->C10Dc), Peroxisomal, encoded by (EHHADH) and (ACAA1) and (HSD17B4) and (ACOX1).
- NAD+ + CoA + Oxygen + H2O + Sebacoyl Coenzyme A => H+ + NADH + Acetyl Coenzyme A + Hydrogen Peroxide + Suberyl Coenzyme A in the peroxisome. Fatty Acid Beta Oxidation (C10Dc->C8Dc), encoded by (EHHADH) and (ACAA1) and (HSD17B4) and (ACOX1).
- NAD+ + CoA + Oxygen + H2O + Suberyl Coenzyme A => H+ + NADH + Acetyl Coenzyme A + Hydrogen Peroxide + Adipoyl Coenzyme A in the peroxisome. Fatty Acid Beta Oxidation (C8Dc->C6Dc), Peroxisomal, encoded by (EHHADH) and (ACAA1) and (HSD17B4) and (ACOX1).
- H2O + Adipoyl Coenzyme A => H+ + CoA + Adipic Acid in the peroxisome. Thioesterification of Adipoyl Coenzyme A for Release into Cytosol, encoded by ACOT8. human peroxisomal thioesterases are ACOT-4 and ACOT-8. ACOT 4 is specific for C4DC and C5DC, where as ACOT-8 catalyzes wide range of substrates. One proton added to the product for balancing
- Adipic Acid [peroxisome] <=> Adipic Acid [cytosol]. Transport into Cytosol (Diffusion), no gene assigned. simple diffusion of fatty acids freely across membranes
- ATP + CoA + Adipic Acid => AMP + Diphosphate + Adipoyl Coenzyme A in the cytosol. Activation of Adipic Acid for Formation of Adipoyl Carnitine, no gene assigned. dicarboxylic coa synthetase, origin and gene not known
- NAD+ + CoA + Oxygen + H2O + Adipoyl Coenzyme A => H+ + NADH + Acetyl Coenzyme A + Hydrogen Peroxide + Succinyl Coenzyme A in the peroxisome. Fatty Acid Beta Oxidation (C6Dc->C4Dc), Peroxisomal, encoded by (EHHADH) and (ACAA1) and (HSD17B4) and (ACOX1).
- H2O + Succinyl Coenzyme A => H+ + CoA + Succinate in the peroxisome. Thioesterification of Succinyl Coenzyme A for Release into Cytosol (EC 3.1.2.3), encoded by (ACOT8) or (ACOT4). KEGG R00407. human peroxisomal thioesterases are ACOT-4 and ACOT-8. ACOT 4 is specific for C4DC and C5DC, where as ACOT-8 catalyzes wide range of substrates. One proton added to the product for balancing
- Oxygen + H2O + Adipoyl Coenzyme A => Hydrogen Peroxide + 3-Hydroxy-Adipoyl Coenzyme A in the peroxisome. Formation of 3-Hydroxy-Adipoyl Coa (EC 1.3.3.6, 4.2.1.17), encoded by (ACOX1) and ((ECH1) or (EHHADH)).
- H2O + 3-Hydroxy-Adipoyl Coenzyme A => H+ + CoA + 3-Hydroxy-Adipate in the peroxisome. Formation of 3-Hydroxy-Adipate, no gene assigned.
- H2O + Suberyl Coenzyme A => H+ + CoA + Suberic Acid in the peroxisome. Thioesterification of Suberyl Coenzyme A for Release into Cytosol, encoded by ACOT8. human peroxisomal thioesterases are ACOT-4 and ACOT-8. ACOT 4 is specific for C4DC and C5DC, where as ACOT-8 catalyzes wide range of substrates. One proton added to the product for balancing
- Suberic Acid [peroxisome] <=> Suberic Acid [cytosol]. Transport of Suberic Acid into Cytosol (Diffusion), no gene assigned. simple diffusion of fatty acids freely across membranes
- ATP + CoA + Suberic Acid => AMP + Diphosphate + Suberyl Coenzyme A in the cytosol. Activation of Suberic Acid for Formation of Suberyl Carnitine, no gene assigned. dicarboxylic coa synthetase, origin and gene not known
- Oxygen + H2O + Suberyl Coenzyme A => Hydrogen Peroxide + 3-Hydoxy-Suberyl Coenzyme A in the peroxisome. Formation of 3-Hydoxy-Suberyl Coa (EC 1.3.3.6, 4.2.1.17), encoded by (ACOX1) and ((ECH1) or (EHHADH)). The 3-OH-dicarboxylic acids with chain lengths longer than 10 are good substrates for ebta-oxidation
- H2O + 3-Hydoxy-Suberyl Coenzyme A => H+ + CoA + 3-Hydoxy-Suberic Acid in the peroxisome. Formation of 3-Hydoxy-Suberic Acid, no gene assigned. The 3-OH-dicarboxylic acids with chain lengths longer than 10 are good substrates for ebta-oxidation
- H2O + Sebacoyl Coenzyme A => H+ + CoA + Sebacicacid in the peroxisome. Thioesterification of Sebacoylcoa for Release into Cytosol, encoded by ACOT8. human peroxisomal thioesterases are ACOT-4 and ACOT-8. ACOT 4 is specific for C4DC and C5DC, where as ACOT-8 catalyzes wide range of substrates. One proton added to the product for balancing
- Oxygen + H2O + Sebacoyl Coenzyme A => Hydrogen Peroxide + 3-Hydroxy-Sebacoyl Coenzyme A in the peroxisome. Formation of 3-Hydroxy-Sebacoyl Coa (EC 1.3.3.6, 4.2.1.17), encoded by (ACOX1) and ((ECH1) or (EHHADH)). An infant with glycogen storage disease and prolonged malnourishment showed a urinary organic acid profile during an episode of fasting hypoglycaemia with inappropriate hypoketotic dicarboxylic aciduria that was indistinguishable from that reported in long-chain L-3-hydroxyacyl-CoA dehydrogenase deficiency. Although there was a striking elevation of urinary 3-hydroxydecanedioic acid, the ratios between hydroxydicarboxylic acids were consistent with values reported to be indicate of medium-chain acyl-CoA dehydrogenase deficiency. We suspect that the fasting 3-hydroxydicarboxylic aciduria was at
- H2O + 3-Hydroxy-Sebacoyl Coenzyme A => H+ + CoA + 3-Hydroxy-Sebacic Acid in the peroxisome. Formation of 3-Hydroxy-Sebacic Acid, no gene assigned. An infant with glycogen storage disease and prolonged malnourishment showed a urinary organic acid profile during an episode of fasting hypoglycaemia with inappropriate hypoketotic dicarboxylic aciduria that was indistinguishable from that reported in long-chain L-3-hydroxyacyl-CoA dehydrogenase deficiency. Although there was a striking elevation of urinary 3-hydroxydecanedioic acid, the ratios between hydroxydicarboxylic acids were consistent with values reported to be indicate of medium-chain acyl-CoA dehydrogenase deficiency. We suspect that the fasting 3-hydroxydicarboxylic aciduria was at
- H2O + 3-Methylbut-2-Enoyl Coenzyme A => 3-Hydroxyisovaleryl Coenzyme A in the mitochondrion. Fatty Acid Beta Oxidation (C5->C5Oh), Mitochondrial, no gene assigned. alpha keto acid decarboxylase catalyzes leucine degradation, due to the absence of the next enzyme i.e acyl coA dehydrogenase isovaleryl coA accumulates and combines with free carnitine forming C5OH fattyl acyl carnitine.HMDB00754
- 3-Hydroxyisovaleryl Coenzyme A [mitochondrion] <=> 3-Hydroxyisovaleryl Coenzyme A [cytosol]. Transport of 3-Hydroxyisovalerylcoa from Mitochondria into the Cytosol, encoded by DBI. acyl coA binding protein is localized in cytosol, nucelus, golgi, E.R., mitochondrial inter memebrane space. In mitochondria its released when the integrity of the organelle is compromised. It has wide role in lipid metabolism, also acts as a coA transporter between different cellular compartments. can transport accumulated acyl coAs from cutosol into mitochondria for beta oxidation or into cytosol for either transport into other compartemnts or for elliciting signalling cascades.
- Glutaryl Coenzyme A [mitochondrion] <=> Glutaryl Coenzyme A [cytosol]. Transport of Glutaryl Coenzyme A from Mitochondria into Cytosol, encoded by DBI. acyl coA binding protein is localized in cytosol, nucelus, golgi, E.R., mitochondrial inter memebrane space. In mitochondria its released when the integrity of the organelle is compromised. It has wide role in lipid metabolism, also acts as a coA transporter between different cellular compartments. can transport accumulated acyl coAs from cutosol into mitochondria for beta oxidation or into cytosol for either transport into other compartemnts or for elliciting signalling cascades.
- Isovaleryl Coenzyme A [mitochondrion] => Isovaleryl Coenzyme A [cytosol]. Transport of Isovaleryl Coenzyme A from Mitochondria into Cytosol, encoded by DBI. acyl coA binding protein is localized in cytosol, nucelus, golgi, E.R., mitochondrial inter memebrane space. In mitochondria its released when the integrity of the organelle is compromised. It has wide role in lipid metabolism, also acts as a coA transporter between different cellular compartments. can transport accumulated acyl coAs from cutosol into mitochondria for beta oxidation or into cytosol for either transport into other compartemnts or for elliciting signalling cascades.
- ATP [cytosol] + CoA [cytosol] + Vaccenic Acid [extracellular space] => AMP [cytosol] + Diphosphate [cytosol] + 11-Octadecenoyl Coenzyme A [cytosol]. Uptake of Vaccenic Acid, encoded by (SLC27A5) or (SLC27A4) or (SLC27A3) or (SLC27A2) or (SLC27A6) or (SLC27A1). fatty acid transport proteins mediate the uptake of long and very long chain fatty acids. These transport proteins are widely distributed and thought to possess fatty acid activating properties. May requires other proteins also.
- H2O + Tetradecadienoyl Coenzyme A => H+ + CoA + Cia-5,8, Tetradecadienoic Acid in the cytosol. Hydrolysis of Tetradecadienoyl Coenzyme A to Cis-5, 8-Tetradecadienoic Acid (EC 3.1.2.2), no gene assigned. hydrolysis of acylCoA to release the free fatty acids. One proton added to product side for mass and element balancing.
- H2O + Tetradecenoyl Coenzyme A (N-C14:1) => H+ + CoA + 9E-Tetradecenoic Acid (N-C14:1) in the cytosol. Hydrolysis of Fatty Acyl Coenzyme A (14:1), encoded by ACOT1. Acyl-CoA thioesterases are a group of enzymes that catalyze the hydrolysis of acyl-CoAs to the free fatty acid and coenzyme A (CoASH), providing the potential to regulate intracellular levels of acyl-CoAs, free fatty acids and CoASH. Active towards fatty acyl-CoA with chain-lengths of C12-C16. (Q86TX2 - ACOT1_HUMAN)
- Oxygen + H+ + NADPH + Octanoate (N-C8:0) => H2O + NADP+ + 7-Hydroxy-Octanoate in the cytosol. Formation of 7-Hydroxy-Octanoate, no gene assigned. Three new metabolites of medium-chain fatty acid oxidation, 3-, 6- and 7-hydroxyoctanoyl beta-D-glucuronide, were identified in the urine of six infants who were fed a diet enriched in medium-chain triglycerides (MCT). Glucuronides were extracted from the urine by organic solvent extraction with ethyl acetate and by solid-phase extraction on Sep-Pak C18 cartridges. The compounds of interest were also purified from the organic solvent extract by preparative one-dimensional thin-layer chromatography. Cleavage of the glucuronides was achieved by either alkaline hydrolysis or enzymatic hydrolysis 
- H2O + 9E-Tetradecenoyl Coenzyme A => H+ + CoA + 9E-Tetradecenoic Acid (N-C14:1) in the cytosol. Palmitoyl Coenzyme A Hydrolase (EC 3.1.2.2), encoded by (ACOT2) or (ACOT7) or (ACOT4) or (LOC344967) or (BAAT) or (ACOT1) or (ACOT6).
- H2O + Cis-Myrist-7-Enoyl Coenzyme A => H+ + CoA + 7Z-Tetradecenoic Acid in the cytosol. Palmitoyl Coenzyme A Hydrolase (EC 3.1.2.2), encoded by (ACOT2) or (ACOT7) or (ACOT4) or (LOC344967) or (BAAT) or (ACOT1) or (ACOT6).
- H2O + 5Z-Tetradecenoyl Coenzyme A => H+ + CoA + 5Z-Tetradecenoic Acid in the cytosol. Palmitoyl Coenzyme A Hydrolase (EC 3.1.2.2), encoded by (ACOT2) or (ACOT7) or (ACOT4) or (LOC344967) or (BAAT) or (ACOT1) or (ACOT6).
- H2O + 7Z-Hexadecenoyl Coenzyme A => H+ + CoA + 7Z-Hexadecenoic Acid in the cytosol. Palmitoyl Coenzyme A Hydrolase (EC 3.1.2.2), encoded by (ACOT2) or (ACOT7) or (ACOT4) or (LOC344967) or (BAAT) or (ACOT1) or (ACOT6).
- H2O + 10Z-Heptadecenoyl Coenzyme A => H+ + CoA + 10Z-Heptadecenoic Acid in the cytosol. Palmitoyl Coenzyme A Hydrolase (EC 3.1.2.2), encoded by (ACOT2) or (ACOT7) or (ACOT4) or (LOC344967) or (BAAT) or (ACOT1) or (ACOT6).
- H2O + 9Z-Heptadecenoyl Coenzyme A => H+ + CoA + 9Z-Heptadecenoic Acid in the cytosol. Palmitoyl Coenzyme A Hydrolase (EC 3.1.2.2), encoded by (ACOT2) or (ACOT7) or (ACOT4) or (LOC344967) or (BAAT) or (ACOT1) or (ACOT6).
- H2O + 13Z-Octadecenoyl Coenzyme A => H+ + CoA + 13Z-Octadecenoic Acid in the cytosol. Palmitoyl Coenzyme A Hydrolase (EC 3.1.2.2), encoded by (ACOT2) or (ACOT7) or (ACOT4) or (LOC344967) or (BAAT) or (ACOT1) or (ACOT6).
- H2O + 9E-Octadecenoic Acid => H+ + CoA + (9E)-Octadecenoic Acid in the cytosol. Palmitoyl Coenzyme A Hydrolase (EC 3.1.2.2), encoded by (ACOT2) or (ACOT7) or (ACOT4) or (LOC344967) or (BAAT) or (ACOT1) or (ACOT6).
- ATP + CoA + (9E)-Octadecenoic Acid <=> AMP + Diphosphate + (2E)-Octadecenoyl Coenzyme A in the cytosol. Fatty-Acid- Coenzyme A Ligase (EC 6.2.1.3), encoded by ACSL1.
- H2O + 7Z-Octadecenoyl Coenzyme A => H+ + CoA + 7Z-Octadecenoic Acid in the cytosol. Palmitoyl Coenzyme A Hydrolase (EC 3.1.2.2), encoded by (ACOT2) or (ACOT7) or (ACOT4) or (LOC344967) or (BAAT) or (ACOT1) or (ACOT6).
- H2O + 13Z-Eicosenoyl Coenzyme A => H+ + CoA + 13Z-Eicosenoic Acid in the cytosol. Palmitoyl Coenzyme A Hydrolase (EC 3.1.2.2), encoded by (ACOT2) or (ACOT7) or (ACOT4) or (LOC344967) or (BAAT) or (ACOT1) or (ACOT6).
- H2O + 9Z-Eicosenoyl Coenzyme A => H+ + CoA + 9Z-Eicosenoic Acid in the cytosol. Palmitoyl Coenzyme A Hydrolase (EC 3.1.2.2), encoded by (ACOT2) or (ACOT7) or (ACOT4) or (LOC344967) or (BAAT) or (ACOT1) or (ACOT6).
- H2O + 8Z,11Z-Eicosadienoyl Coenzyme A => H+ + CoA + 8Z,11Z-Eicosadienoic Acid in the cytosol. Palmitoyl Coenzyme A Hydrolase (EC 3.1.2.2), encoded by (ACOT2) or (ACOT7) or (ACOT4) or (LOC344967) or (BAAT) or (ACOT1) or (ACOT6).
- H2O + 5Z,8Z,11Z-Eicosatrienoyl Coenzyme A => CoA + 5Z,8Z,11Z-Eicosatrienoic Acid in the cytosol. Palmitoyl Coenzyme A Hydrolase (EC 3.1.2.2), encoded by (ACOT2) or (ACOT7) or (ACOT4) or (LOC344967) or (BAAT) or (ACOT1) or (ACOT6).
- H2O + 11Z-Docosenoyl Coenzyme A => H+ + CoA + 11Z-Docosenoic Acid in the cytosol. Palmitoyl Coenzyme A Hydrolase (EC 3.1.2.2), encoded by (ACOT2) or (ACOT7) or (ACOT4) or (LOC344967) or (BAAT) or (ACOT1) or (ACOT6).
- H2O + Tricosanoyl Coenzyme A => H+ + CoA + Tricosanoic Acid in the cytosol. Palmitoyl Coenzyme A Hydrolase (EC 3.1.2.2), encoded by (ACOT2) or (ACOT7) or (ACOT4) or (LOC344967) or (BAAT) or (ACOT1) or (ACOT6).
- H2O + 17Z-Hexacosenoyl Coenzyme A => H+ + CoA + 17Z-Hexacosenoic Acid in the cytosol. Palmitoyl Coenzyme A Hydrolase (EC 3.1.2.2), encoded by (ACOT2) or (ACOT7) or (ACOT4) or (LOC344967) or (BAAT) or (ACOT1) or (ACOT6).
- H2O + 11Z,14Z,17Z-Eicosatrienoyl Coenzyme A => H+ + CoA + 11Z,14Z,17Z-Eicosatrienoic Acid in the cytosol. Palmitoyl Coenzyme A Hydrolase (EC 3.1.2.2), encoded by (ACOT2) or (ACOT7) or (ACOT4) or (LOC344967) or (BAAT) or (ACOT1) or (ACOT6).
- H2O + 13Z,16Z,19Z-Docosatrienoyl Coenzyme A => H+ + CoA + 13Z,16Z,19Z-Docosatrienoic Acid in the cytosol. Palmitoyl Coenzyme A Hydrolase (EC 3.1.2.2), encoded by (ACOT2) or (ACOT7) or (ACOT4) or (LOC344967) or (BAAT) or (ACOT1) or (ACOT6).
- H2O + 13Z,16Z-Docosadienoyl Coenzyme A => H+ + CoA + 13Z,16Z-Docosadienoic Acid in the cytosol. Palmitoyl Coenzyme A Hydrolase (EC 3.1.2.2), encoded by (ACOT2) or (ACOT7) or (ACOT4) or (LOC344967) or (BAAT) or (ACOT1) or (ACOT6).
- 11 NAD+ + 11 CoA + 7 Oxygen + 11 H2O + 12Z,15Z,18Z,21Z-Tetracosatetraenoyl Coenzyme A => 11 H+ + 11 NADH + 12 Acetyl Coenzyme A + 7 Hydrogen Peroxide in the peroxisome. HMR 3053, no gene assigned.
- 11 NAD+ + 11 CoA + 6 Oxygen + 11 H2O + (9Z,12Z,15Z,18Z,21Z)-Tetracosapentaenoyl Coenzyme A => 11 H+ + 11 NADH + 12 Acetyl Coenzyme A + 6 Hydrogen Peroxide in the peroxisome. HMR 3054 (EC 2.3.1.7), no gene assigned.
- 11 NAD+ + 11 CoA + 11 Oxygen + 11 H2O + (9Z,12Z,15Z,18Z)-Tetracosatetraenoyl Coenzyme A => 3 H+ + 11 NADH + 12 Acetyl Coenzyme A + 11 Hydrogen Peroxide in the peroxisome. HMR 3055, no gene assigned.
- 10 NAD+ + 10 CoA + 10 Oxygen + 10 H2O + Tricosanoyl Coenzyme A => 10 H+ + 10 NADH + 10 Acetyl Coenzyme A + 10 Hydrogen Peroxide + Propanoyl Coenzyme A in the peroxisome. HMR 3056 (EC 2.3.1.7), no gene assigned.
- Oxygen + Hexacosanoyl Coenzyme A => Hydrogen Peroxide + (2E)-Hexacosenoyl Coenzyme A in the peroxisome. Acyl Coenzyme A Oxidase (EC 1.3.3.6), encoded by (ACOX1) or (ACOX3).
- H2O + (2E)-Hexacosenoyl Coenzyme A => 3-Hydroxyhexacosanoyl Coenzyme A in the peroxisome. Enoyl Coenzyme A Hydratase (EC 4.2.1.17), encoded by EHHADH.
- NAD+ + 3-Hydroxyhexacosanoyl Coenzyme A => H+ + NADH + 3-Oxohexacosyl Coenzyme A in the peroxisome. 3-Hydroxyacyl Coenzyme A Dehydrogenase (EC 1.1.1.35, 1.1.1.211), encoded by (EHHADH) or (HSD17B4).
- CoA + 3-Oxohexacosyl Coenzyme A => Acetyl Coenzyme A + Tetracosanoyl Coenzyme A in the peroxisome. Acetyl Coenzyme A Acyltransferase (Tetracosanoyl Coenzyme A), Peroxisomal (EC 2.3.1.16), encoded by ACAA1.
- FAD + Docosanoyl Coenzyme A => FADH2 + (2E)-Docosenoyl Coenzyme A in the mitochondrion. Medium-Chain Acyl Coenzyme A Dehydrogenase (EC 1.3.8.7, 1.3.8.8, 1.3.8.9, 1.3.99.-), encoded by (ACAD9) or (ACADL) or (ACADM) or (ACADVL).
- H2O + (2E)-Docosenoyl Coenzyme A => 3-Hydroxydocosanoyl Coenzyme A in the mitochondrion. Enoyl Coenzyme A Hydratase (EC 4.2.1.17), encoded by (ECHS1) or (HADHA).
- NAD+ + 3-Hydroxydocosanoyl Coenzyme A => H+ + NADH + 3-Oxodocosanoyl Coenzyme A in the mitochondrion. 3-Hydroxyacyl Coenzyme A Dehydrogenase (EC 1.1.1.35, 1.1.1.211), encoded by (HSD17B10) or (HADHA) or (HADH).
- CoA + 3-Oxodocosanoyl Coenzyme A => Acetyl Coenzyme A + Arachidoyl Coenzyme A in the mitochondrion. Acetyl Coenzyme A C-Acyltransferase (EC 2.3.1.16, 1.1.1.211), encoded by (ACAA2) or (HADHA) or (HADHB).
- FAD + Heneicosanoyl Coenzyme A => FADH2 + (2E)-Heneicosenoyl Coenzyme A in the mitochondrion. Medium-Chain Acyl Coenzyme A Dehydrogenase (EC 1.3.8.7, 1.3.8.8, 1.3.8.9, 1.3.99.-), encoded by (ACAD9) or (ACADL) or (ACADM) or (ACADVL).
- H2O + (2E)-Heneicosenoyl Coenzyme A => 3-Hydroxyheneicosanoyl Coenzyme A in the mitochondrion. Enoyl Coenzyme A Hydratase (EC 4.2.1.17), encoded by (ECHS1) or (HADHA).
- NAD+ + 3-Hydroxyheneicosanoyl Coenzyme A => H+ + NADH + 3-Oxoheneicosanoyl Coenzyme A in the mitochondrion. 3-Hydroxyacyl Coenzyme A Dehydrogenase (EC 1.1.1.35, 1.1.1.211), encoded by (HSD17B10) or (HADHA) or (HADH).
- CoA + 3-Oxoheneicosanoyl Coenzyme A => Acetyl Coenzyme A + Nonadecanoyl Coenzyme A in the mitochondrion. Acetyl Coenzyme A C-Acyltransferase (EC 2.3.1.16, 1.1.1.211), encoded by (ACAA2) or (HADHA) or (HADHB).
- FAD + Nonadecanoyl Coenzyme A => FADH2 + (2E)-Nonadecenoyl Coenzyme A in the mitochondrion. Medium-Chain Acyl Coenzyme A Dehydrogenase (EC 1.3.8.7, 1.3.8.8, 1.3.8.9, 1.3.99.-), encoded by (ACAD9) or (ACADL) or (ACADM) or (ACADVL).
- H2O + (2E)-Nonadecenoyl Coenzyme A => 3-Hydroxynonadecanoyl Coenzyme A in the mitochondrion. Enoyl Coenzyme A Hydratase (EC 4.2.1.17), encoded by (ECHS1) or (HADHA).

Subsystem: Fatty acid oxidation